Organism: Saccharomyces cerevisiae S288C
Source: YMDB

Reactions of these enzymes among the pathway's metabolites:
1. PA(10:0/14:1(11Z)) + Hydrogen Ion + Cytidine triphosphate => Pyrophosphate + CDP-DG(10:0/14:1(11Z)); enzyme: Phosphatidate cytidylyltransferase (CDS1), Phosphatidate cytidylyltransferase, mitochondrial (TAM41)
2. CDP-DG(10:0/14:1(11Z)) + Glycerol 3-phosphate => PGP(16:0/16:0) + Hydrogen Ion + Cytidine monophosphate; enzyme: CDP-diacylglycerol--glycerol-3-phosphate 3-phosphatidyltransferase (PGS1)
3. PGP(16:0/16:0) + water => phosphate + PG(16:0/16:0); enzyme: Phosphatidylglycerophosphatase GEP4, mitochondrial (GEP4)
4. PG(16:0/16:0) + CDP-DG(23:1(9Z)/23:1(9Z)) => Cytidine monophosphate + Hydrogen Ion + CL(10:0/14:1(11Z)/23:1(9Z)/23:1(9Z)); enzyme: Cardiolipin synthase (CRD1)
5. CL(10:0/14:1(11Z)/23:1(9Z)/23:1(9Z)) => 1-MLCL(0:0/16:0/16:0/16:0); enzyme: Cld1p (N1P9W4)
6. 2-MLCL(16:0/16:0/16:0/0:0) => CL(10:0/14:1(11Z)/23:1(9Z)/23:1(9Z)); enzyme: Taz1p (N1NWI7)

Proteins:
Probable 1-acyl-sn-glycerol-3-phosphate acyltransferase (SLC1, YDL052C, P33333); Glycerol-3-phosphate O-acyltransferase 1 (GPT1, YBL011W, P32784); Glycerol-3-phosphate O-acyltransferase 2 (GPT2, YKR067W, P36148); Lysophospholipid acyltransferase (ALE1, YOR175C, Q08548); CDP-diacylglycerol--glycerol-3-phosphate 3-phosphatidyltransferase (PGS1, YCL004W, P25578); Phosphatidate cytidylyltransferase (CDS1, YBR029C, P38221); Cardiolipin synthase (CRD1, YDL142C, Q07560); Lipase 5 (TGL5, YOR081C, Q12043); Lipase 4 (TGL4, YKR089C, P36165); Phosphatidylglycerophosphatase GEP4, mitochondrial (GEP4, YHR100C, P38812); Taz1p (N1NWI7); Cld1p (N1P9W4); Mitochondrial distribution and morphology protein 35 (MDM35, YKL053C-A, O60200); Mitochondrial distribution and morphology protein 10 (MDM10, YAL010C, P18409); Maintenance of mitochondrial morphology protein 1 (MMM1, YLL006W, P41800); Mitochondrial distribution and morphology protein 34 (MDM34, YGL219C, P53083); Phosphatidate cytidylyltransferase, mitochondrial (TAM41, YGR046W, P53230); Protein UPS1, mitochondrial (UPS1, YLR193C, Q05776); Lysophosphatidic acid:oleoyl-CoA acyltransferase 1 (LOA1, YPR139C, Q06508); Mitochondrial distribution and morphology protein 12 (MDM12, YOL009C, Q92328)

Metabolites:
Coenzyme A; Glycerol 3-phosphate; Pyrophosphate; LPA(16:0/0:0); Cytidine triphosphate; Palmityl-CoA; Dihydroxyacetone phosphate; Cytidine monophosphate; NADPH; NADP; hexadec-2-enoyl-CoA; palmitoyl-CoA; hydron; water; phosphate; PA(16:0/16:1(9Z)); CL(10:0/14:1(11Z)/23:1(9Z)/23:1(9Z)); 1-MLCL(0:0/16:0/16:0/16:0); 2-MLCL(16:0/16:0/16:0/0:0); CDP-DG(10:0/14:1(11Z)); CDP-DG(23:1(9Z)/23:1(9Z)); PA(10:0/14:1(11Z)); PGP(16:0/16:0); PG(16:0/16:0); Glycerone phosphate

Pathway: Cardiolipin Biosynthesis CL(10:0/14:1(11Z)/23:1(9Z)/23:1(9Z)) (PW004501)